blankName (saracardoso/Metabolic_Models): Carnitine shuttle (peroxisomal)
Organism: Homo sapiens
8 reactions and 7 genes.

- L-carnitine [cytosol] + malonyl-carnitin [peroxisome] <-> L-carnitine [peroxisome] + malonyl-carnitin [cytosol]. MAR03027, no gene assigned. PMID 14598172, 18406340, 6361812, 8132483, 1735445, 1988962, 2351134, 2355017, 7892212.
- CoA + malonyl-carnitin <-> L-carnitine + malonyl-CoA in the peroxisome. MAR03028 (EC 2.3.1.21), encoded by CPT1A or CPT1C or CPT1B. PMID 1735445, 1988962, 2355017, 6361812, 7892212.
- L-carnitine [cytosol] + O-acetylcarnitine [peroxisome] <-> L-carnitine [peroxisome] + O-acetylcarnitine [cytosol]. MAR03029, encoded by CRAT. PMID 14598172, 1735445, 18406340, 1988962, 2351134, 2355017, 6361812, 7892212, 8132483.
- CoA + O-acetylcarnitine <-> acetyl-CoA + L-carnitine in the peroxisome. MAR03030 (EC 2.3.1.7), encoded by CRAT. PMID 2351134, 12562770, 14598172, 2351134, 6361812, 8132483.
- L-carnitine [cytosol] + L-octanoylcarnitine [peroxisome] <-> L-carnitine [peroxisome] + L-octanoylcarnitine [cytosol]. MAR03033, encoded by SLC25A20 or SLC25A29. PMID 14598172, 18406340, 6361812, 8132483, 1735445, 1988962, 2351134, 2355017, 7892212.
- CoA + L-octanoylcarnitine <-> L-carnitine + octanoyl-CoA in the peroxisome. MAR03034 (EC 2.3.1.137), encoded by CROT. PMID 1735445, 1988962, 2355017, 6361812, 7892212.
- L-carnitine [cytosol] + O-propanoylcarnitine [peroxisome] <-> L-carnitine [peroxisome] + O-propanoylcarnitine [cytosol]. MAR03035, encoded by SLC25A20 or SLC25A29.
- CoA + O-propanoylcarnitine <-> L-carnitine + propanoyl-CoA in the peroxisome. MAR03037 (EC 2.3.1.137), encoded by CRAT. PMID 2351134, 12562770.